AGORA2 Bifidobacterium dentium JCVIHMP022: Miscellaneous
Organism: Bifidobacterium dentium JCVIHMP022
11 reactions and 16 genes.

1. Amide hydrolase (AMDH)
   Amide + H2O <-> R total + Ammonium  (cytosol)
   Genes: WP_003843534.1 or HMPREF9003_RS00290

2. cyclic 2,3-diphosphoglycerate synthase (CSDPGS)
   2,3-bisphosphonato-D-glycerate(5-) + ATP + H+ <-> ADP + Cyclic 2,3-bisphospho-D-glycerate + phosphate  (cytosol)
   Genes: HMPREF9003_RS01880 or WP_003842167.1

3. D-Glyceraldehyde 3-phosphate phosphatase (GLYALDPP)
   L-arginine + Glyceraldehyde 3-phosphate <-> H+ + L-N2-(2-Carboxyethyl)arginine + phosphate  (cytosol)
   Genes: HMPREF9003_RS05380 or WP_003837642.1

4. Carboxylic Acid Dissociation (H2CO3D), EC 4.2.1.1
   CO2 + H2O <-> H+ + Bicarbonate  (cytosol)
   Genes: HMPREF9003_RS06035 or WP_003844458.1
   MetaNetX MNXR2856

5. Peptidylproline Cis-Trans-Isomerase (HMR_9492), EC 5.2.1.8
   Peptidylproline-(Omega=0) <-> Peptidylproline-(Omega=180)  (cytosol)
   Genes: WP_003840929.1 or WP_003840606.1
   Rhea 16240; KEGG R04273

6. alcohol:NAD+ oxidoreductase (OHNADOR)
   2-Hydroxymethylnaphthalene + NAD+ <-> 2-Naphthaldehyde + H+ + NADH  (cytosol)
   Genes: WP_003837381.1 or HMPREF9003_RS01380 or WP_003839768.1 or HMPREF9003_RS11010

7. alcohol:NAD+ oxidoreductase (OHOR)
   1-Hydroxymethylnaphthalene + NAD+ <-> 1-Naphthaldehyde + H+ + NADH  (cytosol)
   Genes: HMPREF9003_RS11010 or WP_003839768.1 or HMPREF9003_RS01380 or WP_003837381.1

8. primary_alcohol:NAD+ oxidoreductase (POHNADOR)
   Primary alcohol + NAD+ <-> Aldehyde + H+ + NADH  (cytosol)
   Genes: WP_003837381.1 or HMPREF9003_RS11010 or WP_003839768.1 or HMPREF9003_RS01380

9. [Acetyl-CoA carboxylase] phosphate phosphohydrolase (PPH)
   [Acetyl-CoA carboxylase] phosphate + H2O <-> [Acetyl-CoA carboxylase] + H+ + phosphate  (cytosol)
   Genes: WP_003838813.1

10. Secondary_alcohol:NAD+ oxidoreductase (SOHOR)
   Secondary alcohol + NAD+ <-> H+ + Ketone + NADH  (cytosol)
   Genes: WP_003839768.1 or HMPREF9003_RS11010 or HMPREF9003_RS01380 or WP_003837381.1

11. S-Adenosyl-L-methionine:tRNA-uridine 3-(3-amino-3-carboxypropyl)transferase (UACPT)
   tRNA-Uridine + S-Adenosyl-L-methionine <-> 5-Methylthioadenosine + 5 H+ + tRNA 3-(3-amino-3-carboxypropyl)-uridine  (cytosol)
   Genes: HMPREF9003_RS03445

Genes: WP_003843534.1, HMPREF9003_RS00290, HMPREF9003_RS01880, WP_003842167.1, HMPREF9003_RS05380, WP_003837642.1, HMPREF9003_RS06035, WP_003844458.1, WP_003840929.1, WP_003840606.1, WP_003837381.1, HMPREF9003_RS01380, WP_003839768.1, HMPREF9003_RS11010, WP_003838813.1, HMPREF9003_RS03445